One subsystem of Model Exported from COBRA Toolbox (LucianaMartins26/DielModels), a genome-scale metabolic model of Arabidopsis thaliana: 11 reactions and 26 genes.

reaction | equation | compartment | EC | gene rule | PMID
isocitrate dehydrogenase [NADP+], putative mitochondrial | Isocitrate + NADP+ ⇌ 2-Oxoglutarate_m + CO2_m + H+_m + NADPH | unknownCompartment5 | 1.1.1.42 | ICDH [AT1G54340] or cICDH [AT1G65930] or AT5G14590 | -
2-oxoglutarate synthase | CO2_m + Reduced ferredoxin + Succinyl-CoA → 2-Oxoglutarate_m + CoA_m + Oxidized ferredoxin | unknownCompartment5 | 1.2.7.3 | - | -
malate dehydrogenase [NAD], mitochondrial | (S)-Malate_m + NAD+ ⇌ H+_m + NADH + Oxaloacetate_m | unknownCompartment5 | 1.1.1.37 | c-NAD-MDH1 [AT1G04410] or mMDH1 [AT1G53240] or PMDH1 [AT2G22780] or mMDH2 [AT3G15020] or MDH [AT3G47520] or PMDH2 [AT5G09660] or c-NAD-MDH2 [AT5G43330] or c-NAD-MDH3 [AT5G56720] or AT5G58330 | -
malate dehydrogenase, cytosolic, putative | (S)-Malate_c + NAD+ ⇌ H+_c + NADH + Oxaloacetate_c | unknownCompartment3 | 1.1.1.37 | c-NAD-MDH1 [AT1G04410] or mMDH1 [AT1G53240] or PMDH1 [AT2G22780] or mMDH2 [AT3G15020] or MDH [AT3G47520] or PMDH2 [AT5G09660] or c-NAD-MDH2 [AT5G43330] or c-NAD-MDH3 [AT5G56720] or AT5G58330 | -
phosphoenolpyruvate carboxylase, putative / PEP carboxylase, putative (PPC1) | Orthophosphate_c + Oxaloacetate_c ⇌ CO2_c + H2O_c + Phosphoenolpyruvate_c | unknownCompartment3 | 4.1.1.31 | PPC1 [AT1G53310] or PPC4 [AT1G68750] or PPC2 [AT2G42600] or PPC3 [AT3G14940] | -
malate dehydrogenase, glyoxysomal, putative | (S)-Malate_x + NAD+_x ⇌ H+_x + NADH_x + Oxaloacetate_x | unknownCompartment8 | 1.1.1.37 | c-NAD-MDH1 [AT1G04410] or mMDH1 [AT1G53240] or PMDH1 [AT2G22780] or mMDH2 [AT3G15020] or MDH [AT3G47520] or PMDH2 [AT5G09660] or c-NAD-MDH2 [AT5G43330] or c-NAD-MDH3 [AT5G56720] or AT5G58330 | -
malate dehydrogenase [NAD], chloroplast (MDH) | (S)-Malate_p + NAD+ ⇌ H+_p + NADH + Oxaloacetate_p | unknownCompartment6 | 1.1.1.37 | c-NAD-MDH1 [AT1G04410] or mMDH1 [AT1G53240] or PMDH1 [AT2G22780] or mMDH2 [AT3G15020] or MDH [AT3G47520] or PMDH2 [AT5G09660] or c-NAD-MDH2 [AT5G43330] or c-NAD-MDH3 [AT5G56720] or AT5G58330 | -
ATP-citrate synthase, putative / ATP-citrate (pro-S-)-lyase, putative / citrate cleavage enzyme, putative | ATP_c + Citrate_c + CoA_c → ADP_c + Acetyl-CoA + Orthophosphate_c + Oxaloacetate_c | unknownCompartment3 | 2.3.3.8 | ACLA-3 [AT1G09430] or ACLA-1 [AT1G10670] or ACLA-2 [AT1G60810] or ACLB-1 [AT3G06650] or ACLB-2 [AT5G49460] | -
fumarate hydratase, putative / fumarase, putative | (S)-Malate_m ⇌ Fumarate + H2O_m | unknownCompartment5 | 4.2.1.2 | FUM1 [AT2G47510] or FUM2 [AT5G50950] | -
aconitate hydratase, cytoplasmic, putative / citrate hydro-lyase/aconitase, putative | Citrate_x ⇌ H2O_x + cis-Aconitate | unknownCompartment8 | 4.2.1.4 | - | -
aconitate hydratase, cytoplasmic, putative / citrate hydro-lyase/aconitase, putative | H2O_x + cis-Aconitate ⇌ Isocitrate_x | unknownCompartment8 | 4.2.1.3 | ACO3 [AT2G05710] or ACO2 [AT4G26970] or ACO1 [AT4G35830] | -

Subsystem: Reductive carboxylate cycle (CO2 fixation)